Carbon metabolism - Pseudoalteromonas piscicida
KEGG pathway ppis01200
Organism: Pseudoalteromonas piscicida (Prokaryotes > Bacteria > other Gammaproteobacteria > Pseudoalteromonas)
Genes are placed on KEGG's reference pathway by orthology. The organism may not use every step.
Class: Pathway map

[Pentose phosphate pathway (Pentose phosphate cycle) (module M00004, complete in this genome)]
Step 1: beta-D-Glucose 6-phosphate => D-Glucono-1,5-lactone 6-phosphate. beta-D-Glucose 6-phosphate + NADP+ <=> D-Glucono-1,5-lactone 6-phosphate + NADPH + H+ (R02736, EC 1.1.1.363, 1.1.1.49). Catalysed by glucose-6-phosphate 1-dehydrogenase: zwf (B1L02_10085). Alternatively: beta-D-Glucose 6-phosphate + NAD+ <=> D-Glucono-1,5-lactone 6-phosphate + NADH + H+ (R10907, EC 1.1.1.363). Catalysed by glucose-6-phosphate 1-dehydrogenase: zwf.
Step 2: D-Glucono-1,5-lactone 6-phosphate => 6-Phospho-D-gluconate. D-Glucono-1,5-lactone 6-phosphate + H2O <=> 6-Phospho-D-gluconate (R02035, EC 3.1.1.31). Catalysed by 6-phosphogluconolactonase: pgl (B1L02_10080).
Step 3: 6-Phospho-D-gluconate => D-Ribulose 5-phosphate. 6-Phospho-D-gluconate + NADP+ <=> D-Ribulose 5-phosphate + CO2 + NADPH + H+ (R01528, EC 1.1.1.44). Catalysed by 6-phosphogluconate dehydrogenase: B1L02_07895. Alternatively: 6-Phospho-D-gluconate + NAD+ <=> D-Ribulose 5-phosphate + CO2 + NADH + H+ (R10221, EC 1.1.1.343). Catalysed by 6-phosphogluconate dehydrogenase: B1L02_07895.
Step 4: D-Ribulose 5-phosphate <=> D-Xylulose 5-phosphate (R01529, EC 5.1.3.1). Catalysed by ribulose-phosphate 3-epimerase: B1L02_15530.
Step 5: From the product of step 3: D-Ribulose 5-phosphate <=> D-Ribose 5-phosphate. D-Ribose 5-phosphate <=> D-Ribulose 5-phosphate (R01056, EC 5.3.1.6). Catalysed by ribose 5-phosphate isomerase A: B1L02_03245.
Step 6: D-Ribose 5-phosphate + D-Xylulose 5-phosphate <=> Sedoheptulose 7-phosphate + D-Glyceraldehyde 3-phosphate. Sedoheptulose 7-phosphate + D-Glyceraldehyde 3-phosphate <=> D-Ribose 5-phosphate + D-Xylulose 5-phosphate (R01641, EC 2.2.1.1). Catalysed by transketolase: tkt (B1L02_02815), B1L02_10995.
Step 7: Sedoheptulose 7-phosphate + D-Glyceraldehyde 3-phosphate <=> D-Erythrose 4-phosphate + D-Fructose 6-phosphate (R08575, EC 2.2.1.2). Catalysed by transaldolase: tal (B1L02_03445).
Step 8: D-Erythrose 4-phosphate + D-Xylulose 5-phosphate <=> D-Fructose 6-phosphate + D-Glyceraldehyde 3-phosphate. D-Fructose 6-phosphate + D-Glyceraldehyde 3-phosphate <=> D-Erythrose 4-phosphate + D-Xylulose 5-phosphate (R01067, EC 2.2.1.1). Catalysed by transketolase: tkt, B1L02_10995.
Step 9: D-Fructose 6-phosphate <=> alpha-D-Glucose 6-phosphate. alpha-D-Glucose 6-phosphate <=> D-Fructose 6-phosphate (R13199, EC 5.3.1.9). Catalysed by glucose-6-phosphate isomerase: B1L02_10090.
Step 10: alpha-D-Glucose 6-phosphate <=> beta-D-Glucose 6-phosphate (R02739, EC 5.3.1.9). Catalysed by glucose-6-phosphate isomerase: B1L02_10090.

[Glycolysis (Embden-Meyerhof pathway), glucose => pyruvate (module M00001, complete in this genome)]
Step 1: alpha-D-Glucose => alpha-D-Glucose 6-phosphate. ATP + alpha-D-Glucose <=> ADP + alpha-D-Glucose 6-phosphate (R01786, EC 2.7.1.2). Catalysed by glucokinase: glk (B1L02_09665); glucokinase: B1L02_18115.
Step 2: alpha-D-Glucose 6-phosphate <=> D-Fructose 6-phosphate. Reaction R13199 (B1L02_10090), as in step 9 of module M00004.
Step 3: D-Fructose 6-phosphate => D-Fructose 1,6-bisphosphate. ATP + D-Fructose 6-phosphate <=> ADP + D-Fructose 1,6-bisphosphate (R00756, EC 2.7.1.11). Catalysed by 6-phosphofructokinase 1: B1L02_02890.
Step 4: D-Fructose 1,6-bisphosphate <=> Glycerone phosphate + D-Glyceraldehyde 3-phosphate (R01068, EC 4.1.2.13). Catalysed by fructose-bisphosphate aldolase, class II: B1L02_02035.
Step 5: Glycerone phosphate <=> D-Glyceraldehyde 3-phosphate. D-Glyceraldehyde 3-phosphate <=> Glycerone phosphate (R01015, EC 5.3.1.1). Catalysed by triosephosphate isomerase (TIM): B1L02_06360.
Step 6: D-Glyceraldehyde 3-phosphate <=> 3-Phospho-D-glyceroyl phosphate. D-Glyceraldehyde 3-phosphate + Orthophosphate + NAD+ <=> 3-Phospho-D-glyceroyl phosphate + NADH + H+ (R01061, EC 1.2.1.12). Catalysed by glyceraldehyde 3-phosphate dehydrogenase (phosphorylating): gap (B1L02_09470), gap (B1L02_09645).
Step 7: 3-Phospho-D-glyceroyl phosphate <=> 3-Phospho-D-glycerate. ATP + 3-Phospho-D-glycerate <=> ADP + 3-Phospho-D-glyceroyl phosphate (R01512, EC 2.7.2.3). Catalysed by phosphoglycerate kinase: pgk (B1L02_02030).
Step 8: 3-Phospho-D-glycerate <=> 2-Phospho-D-glycerate. 2-Phospho-D-glycerate <=> 3-Phospho-D-glycerate (R01518, EC 5.4.2.12). Catalysed by 2,3-bisphosphoglycerate-independent phosphoglycerate mutase: B1L02_02160.
Step 9: 2-Phospho-D-glycerate <=> Phosphoenolpyruvate. 2-Phospho-D-glycerate <=> Phosphoenolpyruvate + H2O (R00658, EC 4.2.1.11). Catalysed by enolase 1/2/3: B1L02_11285.
Step 10: Phosphoenolpyruvate => Pyruvate. ATP + Pyruvate <=> ADP + Phosphoenolpyruvate (R00200, EC 2.7.1.40). Catalysed by pyruvate kinase: pyk (B1L02_07890).

[Citrate cycle (TCA cycle, Krebs cycle) (module M00009, complete in this genome)]
Step 1: Acetyl-CoA + Oxaloacetate <=> Citrate. Citrate + CoA <=> Acetyl-CoA + H2O + Oxaloacetate (R00351, EC 2.3.3.1, 2.3.3.5). Catalysed by citrate synthase: B1L02_07645; 2-methylcitrate synthase: B1L02_22035.
Step 2: Citrate => Isocitrate. Citrate <=> cis-Aconitate + H2O (R01325, EC 4.2.1.3). Catalysed by aconitate hydratase 2 / 2-methylisocitrate dehydratase: acnB (B1L02_00735); aconitate hydratase A / 2-methylisocitrate dehydratase: acnA (B1L02_01495). Then: Isocitrate <=> cis-Aconitate + H2O (R01900, EC 4.2.1.3). Catalysed by aconitate hydratase 2 / 2-methylisocitrate dehydratase: acnB; aconitate hydratase A / 2-methylisocitrate dehydratase: acnA. Alternatively: Citrate <=> Isocitrate (R01324, EC 4.2.1.3). Catalysed by aconitate hydratase 2 / 2-methylisocitrate dehydratase: acnB; aconitate hydratase A / 2-methylisocitrate dehydratase: acnA.
Step 3: Isocitrate => 2-Oxoglutarate. Isocitrate + NADP+ <=> Oxalosuccinate + NADPH + H+ (R01899, EC 1.1.1.42). Catalysed by isocitrate dehydrogenase: B1L02_09125. Then: Oxalosuccinate <=> 2-Oxoglutarate + CO2 (R00268, EC 1.1.1.42). Catalysed by isocitrate dehydrogenase: B1L02_09125. Alternatively: Isocitrate + NADP+ <=> 2-Oxoglutarate + CO2 + NADPH + H+ (R00267, EC 1.1.1.42). Catalysed by isocitrate dehydrogenase: B1L02_09125. Alternatively: Isocitrate + NAD+ <=> 2-Oxoglutarate + CO2 + NADH + H+ (R00709, EC 1.1.1.41). Catalysed by isocitrate dehydrogenase (NAD+): B1L02_20555.
Step 4: 2-Oxoglutarate + Enzyme N6-(lipoyl)lysine => [Dihydrolipoyllysine-residue succinyltransferase] S-succinyldihydrolipoyllysine. 2-Oxoglutarate + Thiamin diphosphate <=> 3-Carboxy-1-hydroxypropyl-ThPP + CO2 (R00621, EC 1.2.4.2). Catalysed by 2-oxoglutarate dehydrogenase E1 component: B1L02_07670. Then: 3-Carboxy-1-hydroxypropyl-ThPP + Enzyme N6-(lipoyl)lysine <=> [Dihydrolipoyllysine-residue succinyltransferase] S-succinyldihydrolipoyllysine + Thiamin diphosphate (R03316, EC 1.2.4.2). Catalysed by 2-oxoglutarate dehydrogenase E1 component: B1L02_07670. Alternatively: 2-Oxoglutarate + Enzyme N6-(lipoyl)lysine <=> [Dihydrolipoyllysine-residue succinyltransferase] S-succinyldihydrolipoyllysine + CO2 (R01700, EC 1.2.4.2). Catalysed by 2-oxoglutarate dehydrogenase E1 component: B1L02_07670.
Step 5: [Dihydrolipoyllysine-residue succinyltransferase] S-succinyldihydrolipoyllysine => Succinyl-CoA + Enzyme N6-(dihydrolipoyl)lysine. Succinyl-CoA + Enzyme N6-(dihydrolipoyl)lysine <=> CoA + [Dihydrolipoyllysine-residue succinyltransferase] S-succinyldihydrolipoyllysine (R02570, EC 2.3.1.61). Catalysed by 2-oxoglutarate dehydrogenase E2 component (dihydrolipoamide succinyltransferase): B1L02_07675.
Step 6: Enzyme N6-(dihydrolipoyl)lysine => Enzyme N6-(lipoyl)lysine. Enzyme N6-(dihydrolipoyl)lysine + NAD+ <=> Enzyme N6-(lipoyl)lysine + NADH + H+ (R07618, EC 1.8.1.4). Catalysed by dihydrolipoyl dehydrogenase: lpdA (B1L02_13575), B1L02_21230.
Step 7: Succinyl-CoA <=> Succinate. ATP + Succinate + CoA <=> ADP + Orthophosphate + Succinyl-CoA (R00405, EC 6.2.1.5). Catalysed by succinyl-CoA synthetase alpha subunit: B1L02_07685; succinyl-CoA synthetase beta subunit: B1L02_07680.
Step 8: Succinate <=> Fumarate. Quinone + Succinate <=> Hydroquinone + Fumarate (R02164, EC 1.3.5.1). Catalysed by succinate dehydrogenase flavoprotein subunit: B1L02_07660; succinate dehydrogenase iron-sulfur subunit: sdhB (B1L02_07665); succinate dehydrogenase cytochrome b subunit: sdhC (B1L02_07650); succinate dehydrogenase membrane anchor subunit: sdhD (B1L02_07655).
Step 9: Fumarate <=> (S)-Malate. (S)-Malate <=> Fumarate + H2O (R01082, EC 4.2.1.2). Catalysed by fumarate hydratase, class I: B1L02_10600; fumarate hydratase, class II: aspA (B1L02_00200).
Step 10: (S)-Malate <=> Oxaloacetate. (S)-Malate + NAD+ <=> Oxaloacetate + NADH + H+ (R00342, EC 1.1.1.37). Catalysed by malate dehydrogenase: B1L02_03235.

[Methylcitrate cycle (module M00982, complete in this genome)]
Step 1: Oxaloacetate + Propanoyl-CoA <=> 2-Methylcitrate. 2-Methylcitrate + CoA <=> Propanoyl-CoA + Oxaloacetate + H2O (R00931, EC 2.3.3.5). Catalysed by 2-methylcitrate synthase: B1L02_22035.
Step 2: 2-Methylcitrate => 2-Methyl-trans-aconitate. 2-Methylcitrate <=> 2-Methyl-trans-aconitate + H2O (R11263, EC 4.2.1.117). Catalysed by 2-methylcitrate dehydratase (2-methyl-trans-aconitate forming): acnD (B1L02_22040).
Step 3: 2-Methyl-trans-aconitate <=> (Z)-But-2-ene-1,2,3-tricarboxylate (R11264, EC 5.3.3.-). Catalysed by 2-methylaconitate isomerase: prpF (B1L02_22045).
Step 4: (Z)-But-2-ene-1,2,3-tricarboxylate <=> (2S,3R)-3-Hydroxybutane-1,2,3-tricarboxylate. (2S,3R)-3-Hydroxybutane-1,2,3-tricarboxylate <=> (Z)-But-2-ene-1,2,3-tricarboxylate + H2O (R04425, EC 4.2.1.99). Catalysed by aconitate hydratase 2 / 2-methylisocitrate dehydratase: acnB; aconitate hydratase A / 2-methylisocitrate dehydratase: acnA.
Step 5: (2S,3R)-3-Hydroxybutane-1,2,3-tricarboxylate <=> Succinate. (2S,3R)-3-Hydroxybutane-1,2,3-tricarboxylate <=> Pyruvate + Succinate (R00409, EC 4.1.3.30). Catalysed by isocitrate/methylisocitrate lyase: B1L02_20815; methylisocitrate lyase: B1L02_22030.
Step 6: Succinate <=> Fumarate. Reaction R02164 (B1L02_07660, sdhB, sdhC, sdhD), as in step 8 of module M00009.
Step 7: Fumarate <=> (S)-Malate. Reaction R01082 (B1L02_10600, aspA), as in step 9 of module M00009.
Step 8: (S)-Malate <=> Oxaloacetate. Reaction R00342 (B1L02_03235), as in step 10 of module M00009.

[Glyoxylate cycle (module M00012, complete in this genome)]
Step 1: Acetyl-CoA + Oxaloacetate <=> Citrate. Reaction R00351 (B1L02_07645, B1L02_22035), as in step 1 of module M00009.
Step 2: Citrate => cis-Aconitate. Reaction R01325 (acnB, acnA), as in step 2 of module M00009.
Step 3: cis-Aconitate => Isocitrate. Reaction R01900 (acnB, acnA), as in step 2 of module M00009.
Step 4: Isocitrate => Glyoxylate. Isocitrate <=> Succinate + Glyoxylate (R00479, EC 4.1.3.1). Catalysed by isocitrate/methylisocitrate lyase: B1L02_20815.
Step 5: Acetyl-CoA + Glyoxylate <=> (S)-Malate. (S)-Malate + CoA <=> Acetyl-CoA + H2O + Glyoxylate (R00472, EC 2.3.3.9). Catalysed by malate synthase: B1L02_20820.
Step 6: (S)-Malate <=> Oxaloacetate. Reaction R00342 (B1L02_03235), as in step 10 of module M00009.

[Entner-Doudoroff pathway, glucose-6P => glyceraldehyde-3P + pyruvate (module M00008, complete in this genome)]
Step 1: beta-D-Glucose 6-phosphate => D-Glucono-1,5-lactone 6-phosphate. Reaction R02736 (zwf), as in step 1 of module M00004.
Step 2: D-Glucono-1,5-lactone 6-phosphate => 6-Phospho-D-gluconate. Reaction R02035 (pgl), as in step 2 of module M00004.
Step 3: 6-Phospho-D-gluconate => 2-Dehydro-3-deoxy-6-phospho-D-gluconate. 6-Phospho-D-gluconate <=> 2-Dehydro-3-deoxy-6-phospho-D-gluconate + H2O (R02036, EC 4.2.1.12). Catalysed by phosphogluconate dehydratase: B1L02_09655.
Step 4: 2-Dehydro-3-deoxy-6-phospho-D-gluconate <=> D-Glyceraldehyde 3-phosphate + Pyruvate (R05605, EC 4.1.2.14). Catalysed by 2-dehydro-3-deoxyphosphogluconate aldolase / (4S)-4-hydroxy-2-oxoglutarate aldolase: B1L02_09650.

[Glycine cleavage system (module M00621, complete in this genome)]
Step 1: Glycine + Lipoylprotein <=> [Protein]-S8-aminomethyldihydrolipoyllysine + CO2 (R03425, EC 1.4.4.2). Catalysed by glycine cleavage system P protein (glycine dehydrogenase): B1L02_13100.
Step 2: [Protein]-S8-aminomethyldihydrolipoyllysine + Tetrahydrofolate <=> Dihydrolipoylprotein + 5,10-Methylenetetrahydrofolate + Ammonia (R04125, EC 2.1.2.10). Catalysed by glycine cleavage system T protein (aminomethyltransferase): gcvT (B1L02_13110).
Step 3: Dihydrolipoylprotein => Lipoylprotein. Dihydrolipoylprotein + NAD+ <=> Lipoylprotein + NADH + H+ (R03815, EC 1.8.1.4). Catalysed by dihydrolipoyl dehydrogenase: lpdA, B1L02_21230.
Step 4: From the substrate of step 2: Glycine + Tetrahydrofolate => Ammonia + 5,10-Methylenetetrahydrofolate. Glycine + Tetrahydrofolate + NAD+ <=> 5,10-Methylenetetrahydrofolate + Ammonia + CO2 + NADH + H+ (R01221, EC 1.4.1.27). Catalysed by glycine cleavage system P protein (glycine dehydrogenase): B1L02_13100; dihydrolipoyl dehydrogenase: lpdA, B1L02_21230; glycine cleavage system T protein (aminomethyltransferase): gcvT; glycine cleavage system H protein: gcvH (B1L02_13105).

[Serine biosynthesis, glycerate-3P => serine (module M00020, complete in this genome)]
Step 1: 3-Phospho-D-glycerate => 3-Phosphonooxypyruvate. 3-Phospho-D-glycerate + NAD+ <=> 3-Phosphonooxypyruvate + NADH + H+ (R01513, EC 1.1.1.95). Catalysed by D-3-phosphoglycerate dehydrogenase / 2-oxoglutarate reductase: B1L02_03240.
Step 2: 3-Phosphonooxypyruvate => O-Phospho-L-serine. O-Phospho-L-serine + 2-Oxoglutarate <=> 3-Phosphonooxypyruvate + L-Glutamate (R04173, EC 2.6.1.52). Catalysed by phosphoserine aminotransferase: B1L02_07975.
Step 3: O-Phospho-L-serine => L-Serine. O-Phospho-L-serine + H2O <=> L-Serine + Orthophosphate (R00582, EC 3.1.3.3). Catalysed by phosphoserine phosphatase: serB (B1L02_13645).

[Cysteine biosynthesis, serine => cysteine (module M00021, complete in this genome)]
Step 1: L-Serine => O-Acetyl-L-serine. L-Serine + Acetyl-CoA <=> O-Acetyl-L-serine + CoA (R00586, EC 2.3.1.30). Catalysed by serine O-acetyltransferase: cysE (B1L02_02570).
Step 2: O-Acetyl-L-serine + Hydrogen sulfide => L-Cysteine. O-Acetyl-L-serine + Hydrogen sulfide <=> L-Cysteine + Acetate (R00897, EC 2.5.1.47). Catalysed by cysteine synthase: cysK (B1L02_09925).

[Phosphate acetyltransferase-acetate kinase pathway, acetyl-CoA => acetate (module M00579, complete in this genome)]
Step 1: Acetyl-CoA <=> Acetyl phosphate. Acetyl-CoA + Orthophosphate <=> CoA + Acetyl phosphate (R00230, EC 2.3.1.8). Catalysed by phosphate acetyltransferase: B1L02_06520.
Step 2: Acetyl phosphate <=> Acetate. ATP + Acetate <=> ADP + Acetyl phosphate (R00315, EC 2.7.2.1). Catalysed by acetate kinase: B1L02_06525.

[Reductive pentose phosphate cycle (Calvin cycle) (module M00165, partly present)]
Step 1: CO2 + D-Ribulose 1,5-bisphosphate => 3-Phospho-D-glycerate. Reaction R00024. No gene is listed for this step.
Step 2: 3-Phospho-D-glycerate <=> 3-Phospho-D-glyceroyl phosphate. Reaction R01512 (pgk), as in step 7 of module M00001.
Step 3: 3-Phospho-D-glyceroyl phosphate <=> D-Glyceraldehyde 3-phosphate. Reaction R01061 (gap), as in step 6 of module M00001.
Step 4: D-Glyceraldehyde 3-phosphate <=> Glycerone phosphate. Reaction R01015 (B1L02_06360), as in step 5 of module M00001.
Step 5: D-Glyceraldehyde 3-phosphate + Glycerone phosphate <=> D-Fructose 1,6-bisphosphate. Reaction R01068 (B1L02_02035), as in step 4 of module M00001.
Step 6: D-Fructose 1,6-bisphosphate => D-Fructose 6-phosphate. D-Fructose 1,6-bisphosphate + H2O <=> D-Fructose 6-phosphate + Orthophosphate (R00762, EC 3.1.3.11). Catalysed by fructose-1,6-bisphosphatase I: B1L02_16445.
Step 7: D-Fructose 6-phosphate + D-Glyceraldehyde 3-phosphate <=> D-Erythrose 4-phosphate + D-Xylulose 5-phosphate. Reaction R01067 (tkt, B1L02_10995), as in step 8 of module M00004.
Step 8: D-Erythrose 4-phosphate + Glycerone phosphate => Sedoheptulose 1,7-bisphosphate. Sedoheptulose 1,7-bisphosphate <=> Glycerone phosphate + D-Erythrose 4-phosphate (R01829, EC 4.1.2.13). Catalysed by fructose-bisphosphate aldolase, class II: B1L02_02035.
Step 9: From the product of step 7: D-Erythrose 4-phosphate + D-Fructose 6-phosphate <=> Sedoheptulose 7-phosphate + D-Glyceraldehyde 3-phosphate. Reaction R08575 (tal), as in step 7 of module M00004.
Step 10: From the product of step 8: Sedoheptulose 1,7-bisphosphate => Sedoheptulose 7-phosphate. Reaction R01845. No gene is listed for this step.
Step 11: Sedoheptulose 7-phosphate + D-Glyceraldehyde 3-phosphate <=> D-Ribose 5-phosphate + D-Xylulose 5-phosphate. Reaction R01641 (tkt, B1L02_10995), as in step 6 of module M00004.
Step 12: D-Ribose 5-phosphate <=> D-Ribulose 5-phosphate. Reaction R01056 (B1L02_03245), as in step 5 of module M00004.
Step 13: From the product of step 11: D-Xylulose 5-phosphate <=> D-Ribulose 5-phosphate. Reaction R01529 (B1L02_15530), as in step 4 of module M00004.
Step 14: D-Ribulose 5-phosphate => D-Ribulose 1,5-bisphosphate. ATP + D-Ribulose 5-phosphate <=> ADP + D-Ribulose 1,5-bisphosphate (R01523, EC 2.7.1.19). Catalysed by phosphoribulokinase: B1L02_15025.

[Further reactions]
  Acetyl-CoA => Malonyl-CoA. ATP + Acetyl-CoA + HCO3- <=> ADP + Orthophosphate + Malonyl-CoA (R00742, EC 6.4.1.2). Catalysed by acetyl-CoA carboxylase, biotin carboxylase subunit: accC (B1L02_15210); acetyl-CoA carboxylase carboxyl transferase subunit alpha: B1L02_05570; acetyl-CoA carboxylase carboxyl transferase subunit beta: B1L02_11345; acetyl-CoA carboxylase biotin carboxyl carrier protein: accB (B1L02_15205).
  3-Hydroxypropionyl-CoA => Propenoyl-CoA. 3-Hydroxypropionyl-CoA <=> Propenoyl-CoA + H2O (R03045, EC 4.2.1.17). Catalysed by 3-hydroxyacyl-CoA dehydrogenase / enoyl-CoA hydratase / 3-hydroxybutyryl-CoA epimerase: B1L02_19255; 3-hydroxyacyl-CoA dehydrogenase / enoyl-CoA hydratase / 3-hydroxybutyryl-CoA epimerase / enoyl-CoA isomerase: B1L02_00050.
  Crotonoyl-CoA <=> (S)-3-Hydroxybutanoyl-CoA. (S)-3-Hydroxybutanoyl-CoA <=> Crotonoyl-CoA + H2O (R03026, EC 4.2.1.17). Catalysed by 3-hydroxyacyl-CoA dehydrogenase / enoyl-CoA hydratase / 3-hydroxybutyryl-CoA epimerase: B1L02_19255; 3-hydroxyacyl-CoA dehydrogenase / enoyl-CoA hydratase / 3-hydroxybutyryl-CoA epimerase / enoyl-CoA isomerase: B1L02_00050.
  (S)-3-Hydroxybutanoyl-CoA <=> Acetoacetyl-CoA. (S)-3-Hydroxybutanoyl-CoA + NAD+ <=> Acetoacetyl-CoA + NADH + H+ (R01975, EC 1.1.1.35). Catalysed by 3-hydroxyacyl-CoA dehydrogenase / enoyl-CoA hydratase / 3-hydroxybutyryl-CoA epimerase: B1L02_19255; 3-hydroxyacyl-CoA dehydrogenase / enoyl-CoA hydratase / 3-hydroxybutyryl-CoA epimerase / enoyl-CoA isomerase: B1L02_00050.
  Acetoacetyl-CoA <=> Acetyl-CoA. 2 Acetyl-CoA <=> CoA + Acetoacetyl-CoA (R00238, EC 2.3.1.9). Catalysed by acetyl-CoA C-acetyltransferase: B1L02_09220.
  Pyruvate => Phosphoenolpyruvate. ATP + Pyruvate + H2O <=> AMP + Phosphoenolpyruvate + Orthophosphate (R00199, EC 2.7.9.2). Catalysed by pyruvate, water dikinase: B1L02_20740.
  Acetoacetyl-CoA <=> (R)-3-Hydroxybutanoyl-CoA. (R)-3-Hydroxybutanoyl-CoA + NADP+ <=> Acetoacetyl-CoA + NADPH + H+ (R01977, EC 1.1.1.36). Catalysed by acetoacetyl-CoA reductase: B1L02_04280.
  Hydrogen peroxide => Oxygen. 2 Hydrogen peroxide <=> Oxygen + 2 H2O (R00009, EC 1.11.1.6). Catalysed by catalase: B1L02_07790, B1L02_12715.
  Glycine => L-Serine. 5,10-Methylenetetrahydrofolate + Glycine + H2O <=> Tetrahydrofolate + L-Serine (R00945, EC 2.1.2.1). Catalysed by glycine hydroxymethyltransferase: glyA (B1L02_03545).
  Hydroxypyruvate => D-Glycerate. D-Glycerate + NAD+ <=> Hydroxypyruvate + NADH + H+ (R01388, EC 1.1.1.29). Catalysed by glycerate dehydrogenase: B1L02_03170.
  D-Glycerate => 3-Phospho-D-glycerate. ATP + D-Glycerate <=> ADP + 3-Phospho-D-glycerate (R01514, EC 2.7.1.31). Catalysed by D-glycerate 3-kinase: B1L02_19200.
  (S)-Malate <=> Pyruvate. (S)-Malate + NAD+ <=> Pyruvate + CO2 + NADH + H+ (R00214, EC 1.1.1.38). Catalysed by malate dehydrogenase (oxaloacetate-decarboxylating): B1L02_08440.
  Acetate => Acetyl-CoA. ATP + Acetate + CoA <=> AMP + Diphosphate + Acetyl-CoA (R00235, EC 6.2.1.1). Catalysed by acetyl-CoA synthetase: acs (B1L02_14035).
  10-Formyltetrahydrofolate => 5,10-Methenyltetrahydrofolate. 5,10-Methenyltetrahydrofolate + H2O <=> 10-Formyltetrahydrofolate + H+ (R01655, EC 3.5.4.9). Catalysed by methylenetetrahydrofolate dehydrogenase (NADP+) / methenyltetrahydrofolate cyclohydrolase: B1L02_05175.
  5,10-Methenyltetrahydrofolate => 5,10-Methylenetetrahydrofolate. 5,10-Methylenetetrahydrofolate + NADP+ <=> 5,10-Methenyltetrahydrofolate + NADPH (R01220, EC 1.5.1.5). Catalysed by methylenetetrahydrofolate dehydrogenase (NADP+) / methenyltetrahydrofolate cyclohydrolase: B1L02_05175.
  3-Oxopropanoate => Acetyl-CoA. 3-Oxopropanoate + CoA + NAD+ <=> Acetyl-CoA + CO2 + NADH + H+ (R00705, EC 1.2.1.18, 1.2.1.27). Catalysed by malonate-semialdehyde dehydrogenase (acetylating) / methylmalonate-semialdehyde dehydrogenase: mmsA (B1L02_09215).
  3-Oxopropanoate => Acetyl-CoA. 3-Oxopropanoate + CoA + NADP+ <=> Acetyl-CoA + CO2 + NADPH + H+ (R00706, EC 1.2.1.18). Catalysed by malonate-semialdehyde dehydrogenase (acetylating) / methylmalonate-semialdehyde dehydrogenase: mmsA.
  2-Dehydro-3-deoxy-D-gluconate => 2-Dehydro-3-deoxy-6-phospho-D-gluconate. ATP + 2-Dehydro-3-deoxy-D-gluconate <=> ADP + 2-Dehydro-3-deoxy-6-phospho-D-gluconate (R01541, EC 2.7.1.45). Catalysed by 2-dehydro-3-deoxygluconokinase: B1L02_21445.
  Oxaloacetate => Phosphoenolpyruvate. ATP + Oxaloacetate <=> ADP + Phosphoenolpyruvate + CO2 (R00341, EC 4.1.1.49). Catalysed by phosphoenolpyruvate carboxykinase (ATP): B1L02_01835.
  (S)-Malate <=> Pyruvate + CO2. (S)-Malate + NADP+ <=> Pyruvate + CO2 + NADPH + H+ (R00216, EC 1.1.1.40). Catalysed by malate dehydrogenase (oxaloacetate-decarboxylating)(NADP+): B1L02_15610.
  D-Ribose 5-phosphate <=> 5-Phospho-alpha-D-ribose 1-diphosphate. ATP + D-Ribose 5-phosphate <=> AMP + 5-Phospho-alpha-D-ribose 1-diphosphate (R01049, EC 2.7.6.1). Catalysed by ribose-phosphate pyrophosphokinase: B1L02_13305, B1L02_17905.
  Pyruvate => Acetyl-CoA. Pyruvate + CoA + NAD+ <=> Acetyl-CoA + CO2 + NADH + H+ (R00209, EC 1.2.1.104). Catalysed by pyruvate dehydrogenase E1 component: aceE (B1L02_13585); dihydrolipoyl dehydrogenase: lpdA, B1L02_21230; pyruvate dehydrogenase E2 component (dihydrolipoyllysine-residue acetyltransferase): aceF (B1L02_13580).
  2-Oxoglutarate => Succinyl-CoA. 2-Oxoglutarate + CoA + NAD+ <=> Succinyl-CoA + CO2 + NADH + H+ (R08549, EC 1.2.1.105). Catalysed by 2-oxoglutarate dehydrogenase E1 component: B1L02_07670; dihydrolipoyl dehydrogenase: lpdA, B1L02_21230; 2-oxoglutarate dehydrogenase E2 component (dihydrolipoamide succinyltransferase): B1L02_07675.
  alpha-D-Glucose 6-phosphate <=> beta-D-Fructose 6-phosphate (R02740, EC 5.3.1.9). Catalysed by glucose-6-phosphate isomerase: B1L02_10090.
  L-Serine => Ammonia + Pyruvate. L-Serine <=> Pyruvate + Ammonia (R00220, EC 4.3.1.17, 4.3.1.19). Catalysed by L-serine dehydratase: B1L02_10615; threonine dehydratase: ilvA (B1L02_01310).
  Formaldehyde => Formate. S-Formylglutathione + H2O <=> Formate + Glutathione (R00527, EC 3.1.2.12). Catalysed by S-formylglutathione hydrolase: fghA (B1L02_06765).
  Formaldehyde => Formate. S-(Hydroxymethyl)glutathione + NAD+ <=> S-Formylglutathione + NADH + H+ (R06983, EC 1.1.1.284). Catalysed by S-(hydroxymethyl)glutathione dehydrogenase / alcohol dehydrogenase: B1L02_06770, B1L02_11020.
  D-Glucono-1,5-lactone => D-Gluconic acid. D-Glucono-1,5-lactone + H2O <=> D-Gluconic acid (R01519, EC 3.1.1.17). Catalysed by gluconolactonase: B1L02_21455.

[Modules complete in this genome]
  Serine biosynthesis, glycerate-3P => serine (M00020)
  Cysteine biosynthesis, serine => cysteine (M00021)
  Citrate cycle, first carbon oxidation, oxaloacetate => 2-oxoglutarate (M00010)
  Citrate cycle, second carbon oxidation, 2-oxoglutarate => oxaloacetate (M00011)
  Glyoxylate cycle (M00012)
  Glycolysis, core module involving three-carbon compounds (M00002)
  Pentose phosphate pathway (Pentose phosphate cycle) (M00004)
  PRPP biosynthesis, ribose-5P => PRPP (M00005)
  Pentose phosphate pathway, oxidative phase, glucose-6P => ribulose-5P (M00006)
  Glycolysis (Embden-Meyerhof pathway), glucose => pyruvate (M00001)
  Pentose phosphate pathway, non-oxidative phase, fructose-6P => ribose-5P (M00007)
  Entner-Doudoroff pathway, glucose-6P => glyceraldehyde-3P + pyruvate (M00008)
  Citrate cycle (TCA cycle, Krebs cycle) (M00009)
  Glycine cleavage system (M00621)
  Phosphate acetyltransferase-acetate kinase pathway, acetyl-CoA => acetate (M00579)
  Pyruvate oxidation, pyruvate => acetyl-CoA (M00307)
  Methylcitrate cycle (M00982)
